One subsystem of AGORA2 Escherichia coli O111 H str 11128, a genome-scale metabolic model of Escherichia coli O111 H str 11128, version 2.01: 28 reactions and 17 genes.

1. oxidoreductase, EC 1.14.13.-
   2-Octaprenyl-3-methyl-6-methoxy-1,4-benzoquinone + NADPH + O2 -> H2O + NADP+ + 2-Octaprenyl-3-methyl-5-hydroxy-6-methoxy-1,4-benzoquinone  (cytosol)
   Genes: 585396.4.720_16.peg

2. 3-demethylubiquinone-9 3-o-methyltransferase, EC 2.1.1.64
   S-Adenosyl-L-methionine + 2-Octaprenyl-3-methyl-5-hydroxy-6-methoxy-1,4-benzoquinone <-> S-Adenosyl-L-homocysteine + Ubiquinone-8  (cytosol)
   Genes: 585396.4.3073_11.peg or 585396.4.3073_11.peg

3. S-adenosylmethione,2-demthylmenaquinone methyltransferase (menaquinone 7)
   S-Adenosyl-L-homocysteine + Menaquinol 7 + NADP+ -> 2-Demethylmenaquinone 7 + S-Adenosyl-L-methionine + NADPH  (cytosol)

4. 1,4-dihydroxy-2-naphthoate polyprenyltransferase, EC 2.5.1.74
   2-Demethylmenaquinone 7 + CO2 + NADH + Diphosphate -> 1,4-Dihydroxy-2-naphthoate + all-trans-Heptaprenyl diphosphate + NAD+  (cytosol)

5. 1,4-dihydroxy-2-naphthoate octaprenyltransferase
   1,4-Dihydroxy-2-naphthoate + all-trans-Octaprenyl diphosphate -> 2-Demethylmenaquinone 8 + CO2 + H+ + Diphosphate  (cytosol)
   Genes: 585396.4.4927.peg

6. S-adenosylmethione:2-demthylmenaquinone methyltransferase (menaquinone 8)
   2-Demethylmenaquinone 8 + S-Adenosyl-L-methionine <-> S-Adenosyl-L-homocysteine + H+ + Menaquinone 8  (cytosol)
   Genes: 585396.4.4824.peg

7. 1,4-dihydroxy-2-naphthoate octaprenyltransferase, EC 2.5.1.74
   1,4-Dihydroxy-2-naphthoate + H+ + all-trans-Octaprenyl diphosphate -> 2-Demethylmenaquinol 8 + CO2 + Diphosphate  (cytosol)

8. S-adenosylmethione:2-demthylmenaquinole methyltransferase (menaquinone 8), EC 2.1.1.163
   2-Demethylmenaquinol 8 + S-Adenosyl-L-methionine -> S-Adenosyl-L-homocysteine + H+ + Menaquinol 8  (cytosol)

9. 3-Dimethylubiquinonol 3-methyltransferase, EC 2.1.1.64
   2-Octaprenyl-3-methyl-5-hydroxy-6-methoxy-1,4-benzoquinol + S-Adenosyl-L-methionine -> S-Adenosyl-L-homocysteine + H+ + Ubiquinol-8  (cytosol)

10. 2-octaprenyl-6-hydroxyphenol methylase, EC 2.1.1.222, 2.1.1.64
   2-Octaprenyl-6-hydroxyphenol + S-Adenosyl-L-methionine -> 2-Octaprenyl-6-methoxyphenol + S-Adenosyl-L-homocysteine + H+  (cytosol)
   Genes: 585396.4.3073_11.peg or 585396.4.3073_11.peg

11. 2-octaprenyl-6-methoxyphenol hydroxylase, EC 1.14.13.-
   2-Octaprenyl-6-methoxyphenol + O2 -> 2-Octaprenyl-6-methoxy-1,4-benzoquinone + H2O  (cytosol)
   Genes: 585396.4.3768.peg

12. 2-octaprenyl-6-methoxyphenol hydroxylase (anaerobic), EC 1.14.13.-
   2-Octaprenyl-6-methoxyphenol + 2 ATP + 3 H2O + NAD+ -> 2-Octaprenyl-6-methoxy-1,4-benzoquinol + 2 ADP + 3 H+ + NADH + 2 phosphate  (cytosol)

13. 2-Octaprenyl-6-methoxy-benzoquinol methylase, EC 2.1.1.201
   2-Octaprenyl-6-methoxy-1,4-benzoquinol + S-Adenosyl-L-methionine -> 2-Octaprenyl-3-methyl-6-methoxy- 1,4-benzoquinol + S-Adenosyl-L-homocysteine + H+  (cytosol)

14. 2-Octaprenyl-3-methyl-6-methoxy-1,4-benzoquinol hydroxylase (anaerobic), EC 1.14.13.-
   2-Octaprenyl-3-methyl-6-methoxy- 1,4-benzoquinol + 2 ATP + 3 H2O + NAD+ -> 2-Octaprenyl-3-methyl-5-hydroxy-6-methoxy-1,4-benzoquinol + 2 ADP + 3 H+ + NADH + 2 phosphate  (cytosol)

15. Chorismate pyruvate lyase, EC 4.1.3.40
   chorismate -> 4-hydroxybenzoate + Pyruvate  (cytosol)
   Genes: 585396.4.5052_1.peg

16. Hydroxybenzoate octaprenyltransferase, EC 2.5.1.39
   4-hydroxybenzoate + all-trans-Octaprenyl diphosphate -> 3-Octaprenyl-4-hydroxybenzoate + Diphosphate  (cytosol)
   Genes: 585396.4.5053_4.peg

17. Octaprenyl-hydroxybenzoate decarboxylase, EC 4.1.1.-
   3-Octaprenyl-4-hydroxybenzoate + H+ -> 2-Octaprenylphenol + CO2  (cytosol)
   Genes: 585396.4.4832_6.peg

18. R04987, EC 1.14.13.-
   2-Octaprenylphenol + H+ + NADPH + O2 -> 2-Octaprenyl-6-hydroxyphenol + H2O + NADP+  (cytosol)
   Genes: 585396.4.3767.peg

19. 2-Octaprenylphenol hydroxylase (anaerobic)
   2-Octaprenylphenol + 2 ATP + 3 H2O + NAD+ -> 2-Octaprenyl-6-hydroxyphenol + 2 ADP + 3 H+ + NADH + 2 phosphate  (cytosol)

20. 2 succinyl 6 hydroxy 2 4 cyclohexadiene 1 carboxylate synthase, EC 4.2.99.20, 2.2.1.9
   2-Oxoglutarate + H+ + Isochorismate <-> 2-Succinyl-6-hydroxy-2,4-cyclohexadiene-1-carboxylate + CO2 + Pyruvate  (cytosol)

21. O-succinylbenzoate-CoA synthase, EC 4.2.1.-
   2-Succinyl-6-hydroxy-2,4-cyclohexadiene-1-carboxylate -> H2O + o-Succinylbenzoate  (cytosol)
   Genes: 585396.4.3102.peg

22. o-succinylbenzoate-CoA ligase, EC 6.2.1.26
   ATP + CoA + o-Succinylbenzoate -> AMP + Diphosphate + O-Succinylbenzoyl-CoA  (cytosol)
   Genes: 585396.4.3101.peg

23. 1,4-dihydroxy-2-naphthoyl-CoA synthase
   H+ + O-Succinylbenzoyl-CoA -> 1,4-Dihydroxy-2-naphthoyl-CoA + H2O  (cytosol)
   Genes: ECO111_RS15725

24. 1,4-dihydroxy-2-naphthoyl-CoA hydrolase
   1,4-Dihydroxy-2-naphthoyl-CoA + H2O -> CoA + 1,4-Dihydroxy-2-naphthoate + H+  (cytosol)
   Genes: 585396.4.2238.peg

25. naphthoate synthase, EC 4.1.3.36
   O-Succinylbenzoyl-CoA -> CoA + 1,4-Dihydroxy-2-naphthoate  (cytosol)
   Genes: 585396.4.3103.peg

26. isochorismate synthase, EC 5.4.99.6
   chorismate <-> Isochorismate  (cytosol)
   Genes: 585396.4.3106.peg

27. 2-succinyl-5-enolpyruvyl-6-hydroxy-3-cyclohexene-1-carboxylic-acid synthase, EC 2.2.1.9
   2-Oxoglutarate + H+ + Isochorismate -> 2-Succinyl-5-enolpyruvyl-6-hydroxy-3-cyclohexene-1-carboxylate + CO2  (cytosol)
   Genes: 585396.4.3105.peg

28. 2-succinyl-6-hydroxy-2,4-cyclohexadiene-1-carboxylate synthase, EC 4.2.99.20
   2-Succinyl-5-enolpyruvyl-6-hydroxy-3-cyclohexene-1-carboxylate -> 2-Succinyl-6-hydroxy-2,4-cyclohexadiene-1-carboxylate + Pyruvate  (cytosol)
   Genes: 585396.4.3104.peg

Subsystem: Ubiquinone and other terpenoid-quinone biosynthesis